Reactions with no subsystem in Leifsonia xyli subsp. xyli (strain CTCB07)
Subsystem of Path2Models BMID000000141773, a genome-scale metabolic model of Leifsonia xyli subsp. xyli (strain CTCB07). It holds 16 reactions and 24 genes.

reaction | equation | compartment | EC | gene rule | PMID
MNXR56677_i: succinate:acceptor oxidoreductase | AH2 + fumarate(2-) ⇌ succinate(2-) + an oxidized electron acceptor | intracellular | 1.3.99.1 | Lxx04510 or Lxx04520 or Lxx04530 or Lxx04540 | -
MNXR15065_i: R02508 | H(+) + succinate(2-) + cystathionine ⇌ L-cysteine zwitterion + O-succinyl-L-homoserinate(1-) | intracellular | 2.5.1.48 | Lxx03230 | -
MNXR15807_i: O3-acetyl-L-serine:thiosulfate 2-amino-2-carboxyethyltransferase (reducing, L-cysteine-forming) | H(+) + thioredoxin + trioxidosulfanidosulfate(1-) + O-acetyl-L-serine zwitterion ⇌ thioredoxin disulfide + acetate + L-cysteine zwitterion + HSO(3)(-) | intracellular | 2.5.1.47, 2.5.1.49, 4.2.99.8 | Lxx18930 | -
MNXR1171_i: citrate oxaloacetate-lyase (forming acetate from the pro-S carboxymethyl group of citrate) | citrate ⇌ acetate + oxaloacetate | intracellular | 4.1.3.6 | Lxx16220 | -
MNXR15207_i: 2-Propyn-1-al:NAD+ oxidoreductase | H2O + prop-2-ynal + NAD(+) ⇌ 2 H(+) + NADH(2-) + propynoate | intracellular | 1.2.1.3 | Lxx22600 | -
MNXR4132_i: pyruvate:NAD+ 2-oxidoreductase (CoA-acetylating) | CoA + pyruvate + NAD(+) ⇌ NADH(2-) + CO(2) + acetyl-CoA(4-) | intracellular | 1.2.1.-, 1.2.1.51, 1.2.4.1, 1.8.1.4, 2.3.1.12 | Lxx04710 or Lxx10150 or Lxx12700 or Lxx25050 or Lxx25060 or Lxx25070 | -
MNXR48676_i: Acetyl-CoA:carbon-dioxide ligase (ADP-forming) | acetyl-CoA(4-) + Carboxybiotin-carboxyl-carrier protein ⇌ malonyl-CoA(5-) + Holo-[carboxylase] | intracellular | 6.4.1.2 | Lxx04730 | -
MNXR48675_i: biotin-carboxyl-carrier-protein:carbon-dioxide ligase (ADP-forming) | ATP + bicarbonate + Holo-[carboxylase] ⇌ Carboxybiotin-carboxyl-carrier protein + ADP + phosphate | intracellular | 6.3.4.14 | Lxx04730 | -
MNXR595_i: 2-Oxoglutarate dehydrogenase complex | CoA + 2-oxoglutarate + NAD(+) ⇌ NADH(2-) + CO(2) + succinyl-CoA(5-) | intracellular | 1.2.1.52, 1.2.4.2, 1.8.1.4, 2.3.1.61 | Lxx04710 or Lxx10140 or Lxx10150 or Lxx19140 | -
MNXR48458_i: 2-oxoglutarate:[dihydrolipoyllysine-residue succinyltransferase]-lipoyllysine 2-oxidoreductase (decarboxylating, acceptor-succinylating) | 2 H(+) + 2-oxoglutarate + Enzyme N6-(lipoyl)lysine ⇌ CO(2) + [Dihydrolipoyllysine-residue succinyltransferase] S-succinyldihydrolipoyllysine | intracellular | 1.2.4.2 | Lxx04710 or Lxx10140 or Lxx10150 or Lxx19140 | -
MNXR5662_i: RXN-13158.c | NAD(+) + (2R,3S)-3-isopropylmalate(2-) ⇌ NADH(2-) + CO(2) + 4-methyl-2-oxopentanoate | intracellular | 1.1.1.85 | Lxx13130 | -
MNXR56370_i: 2-Acetolactate pyruvate-lyase (carboxylating) | pyruvate + 2-Hydroxyethyl-ThPP ⇌ H(+) + 2-acetyllactate + Thiamine diphosphate | intracellular | 2.2.1.6 | Lxx13180 or Lxx13200 | -
MNXR4427_i: methanol:hydrogen-peroxide oxidoreductase | 2 H2O + formaldehyde ⇌ methanol + hydrogen peroxide | intracellular | 1.11.1.21, 1.11.1.6, 1.11.1.7 | Lxx02780 | -
MNXR30608_i: citrate hydroxymutase | isocitrate(3-) ⇌ citrate | intracellular | 4.2.1.3 | Lxx10440 | -
MNXR6217_i: 3-isopropylmalate dehydratase | (2S)-2-isopropylmalate(2-) ⇌ (2R,3S)-3-isopropylmalate(2-) | intracellular | 4.2.1.33 | Lxx09660 or Lxx09680 | -
BIOMASS_REACTION | glycine + L-tyrosine zwitterion + L-aspartate(1-) + L-lysinium(1+) + L-threonine zwitterion + L-isoleucine zwitterion + L-leucine zwitterion + L-valine zwitterion + L-argininium(1+) + L-asparagine zwitterion + glutamate(1-) + L-glutamine zwitterion + L-proline + L-histidine zwitterion + L-alanine zwitterion + L-serine + L-cysteine zwitterion + L-methionine zwitterion + L-phenylalanine + L-tryptophan zwitterion + AMP + GMP(3-) + CMP + UMP(2-) + dAMP + dGMP(2-) + dCMP(2-) + dTMP + glycogen + ATP → ADP + phosphate + biomass | biomass | - | - | -

Genes: Lxx04510, Lxx04520, Lxx04530, Lxx04540, Lxx04730, Lxx18930, Lxx22600, Lxx13180, Lxx13200, Lxx02780, Lxx03230, Lxx10440, Lxx04710, Lxx10150, Lxx12700, Lxx25050, Lxx25060, Lxx25070, Lxx10140, Lxx19140, Lxx16220, Lxx13130, Lxx09660, Lxx09680